One subsystem of P1_F7 (Mvgnu/glyclact), a genome-scale metabolic model of an organism or community that the file does not name: 7 reactions and 4 genes.
The model file names no subsystems; reactions are grouped by the subsystem or pathway that their identifiers have in BiGG, VMH, KEGG or MetaCyc, so a group may be only a fragment of its pathway.

reaction | equation | compartment | EC | gene rule | PMID
Allantoinase | Allantoin + H2O => Allantoate + H+ | cytosol | 3.5.2.5 | - | -
Nitrate reductase (Menaquinol-8) (periplasm) | Menaquinol 8 [cytosol] + Nitrate [periplasm] => H2O [periplasm] + Menaquinone 8 [cytosol] + Nitrite [periplasm] | several | 1.7.99.4 | - | -
Nitric oxide dioxygenase | NADH + 2 Nitric oxide + 2 O2 => H+ + NAD+ + 2 Nitrate | cytosol | 1.14.12.17 | GPOEDKCD_03318 | -
Nitric oxide dioxygenase | NADPH + 2 Nitric oxide + 2 O2 => H+ + NADP+ + 2 Nitrate | cytosol | 1.14.12.17 | GPOEDKCD_03318 | -
Ureidoglycolate hydrolase | H2O + 2 H+ + (-)-Ureidoglycolate => CO2 + Glyoxylate + 2 Ammonium | cytosol | 3.5.1.116, 3.5.3.19 | GPOEDKCD_03164 | -
Urea carboxylase | ATP + Bicarbonate + Urea <=> ADP + Allophanate + H+ + Phosphate | cytosol | 6.3.4.6 | GPOEDKCD_03536 | -
Allophanate hydrolase | Allophanate + H2O + 3 H+ => 2 CO2 + 2 Ammonium | cytosol | 3.5.1.54 | GPOEDKCD_03536 and GPOEDKCD_03537 | -

Genes: GPOEDKCD_03536, GPOEDKCD_03537, GPOEDKCD_03318, GPOEDKCD_03164

Subsystem: Nitrogen metabolism